Cardiolipin Biosynthesis CL(10:0/12:0/i-14:0/a-21:0) (SMP0598662)

Organism: Rattus norvegicus
Category: Metabolite Pathway / Metabolic
Propagated by homology from SMP0176828

Description
Cardiolipin (CL) is an important component of the inner mitochondrial membrane where it constitutes about 20% of the total lipid composition. It is essential for the optimal function of numerous enzymes that are involved in mitochondrial energy metabolism (Wikipedia). Cardiolipin biosynthesis occurs mainly in the mitochondria, but there also exists an alternative synthesis route for CDP-diacylglycerol that takes place in the endoplasmic reticulum. This second route may supplement this pathway. All membrane-localized enzymes are coloured dark green in the image. First, dihydroxyacetone phosphate (or glycerone phosphate) from glycolysis is used by the cytosolic enzyme glycerol-3-phosphate dehydrogenase [NAD(+)] to synthesize sn-glycerol 3-phosphate. Second, the mitochondrial outer membrane enzyme glycerol-3-phosphate acyltransferase esterifies an acyl-group to the sn-1 position of sn-glycerol 3-phosphate to form 1-acyl-sn-glycerol 3-phosphate (lysophosphatidic acid or LPA). Third, the enzyme 1-acyl-sn-glycerol-3-phosphate acyltransferase converts LPA into phosphatidic acid (PA or 1,2-diacyl-sn-glycerol 3-phosphate) by esterifying an acyl-group to the sn-2 position of the glycerol backbone. PA is then transferred to the inner mitochondrial membrane to continue cardiolipin synthesis. Fourth, magnesium-dependent phosphatidate cytidylyltransferase catalyzes the conversion of PA into CDP-diacylglycerol. Fifth, CDP-diacylglycerol--glycerol-3-phosphate 3-phosphatidyltransferase synthesizes phosphatidylglycerophosphate (PGP). Sixth, phosphatidylglycerophosphatase and protein-tyrosine phosphatase dephosphorylates PGP to form phosphatidylglycerol (PG). Last, cardiolipin synthase catalyzes the synthesis of cardiolipin by transferring a phosphatidyl group from a second CDP-diacylglycerol to PG. It requires a divalent metal cation cofactor.

References
PMID 15057822, PMID 22673903, PMID 15489334, PMID 15632090